SRR9221904.asm1 (Gibbons-Lab/2021_microbiome_course_data): Butanoate metabolism
Organism: an organism or community that the file does not name
11 reactions and 10 genes.
The model file names no subsystems; reactions are grouped by the subsystem or pathway that their identifiers have in BiGG, VMH, KEGG or MetaCyc, so a group may be only a fragment of its pathway.

1. AAAN
   Acetaldehyde + Acetyl-CoA + H+ + NADH <-> S-acetoin + CoA + NAD+  (cytosol)

2. Alcohol dehydrogenase (butanol) NADP depnedent, EC 1.1.1.-, 1.1.1.1, 1.1.1.188, 1.1.1.2, 1.1.1.21
   Butanol + NADP+ -> Butanal + H+ + NADPH  (cytosol)
   Genes: k79_42_14

3. Butanol synthase, EC 1.1.1.-
   Butanal + H+ + NADH <-> 1-Butanol + NAD+  (cytosol)
   Genes: k79_100_32 or k79_30_17 or k79_42_14 or k79_44_17 or k79_72_69 or k79_92_3

4. Butanol synthase (NADPH), EC 1.1.1.-, 1.1.1.1, 1.1.1.188, 1.1.1.2, 1.1.1.21
   Butanal + H+ + NADPH -> 1-Butanol + NADP+  (cytosol)
   Genes: k79_100_32 or k79_28_55

5. BNOCA
   Butanoyl-CoA + H+ + NADPH -> Butanal + CoA + NADP+  (cytosol)
   Genes: k79_100_32

6. Butyryl-coA reductase (NADH), EC 1.2.1.10, 1.2.1.57, 1.2.1.87
   Butanoyl-CoA + H+ + NADH -> Butanal + CoA + NAD+  (cytosol)
   Genes: k79_100_32

7. HCO3 equilibration reaction, EC 4.2.1.1
   CO2 + H2O <-> H+ + Bicarbonate  (cytosol)
   Genes: k79_78_54 (can also be spontaneous)

8. Phosphate butyryltransferase, EC 2.3.1.19
   Butanoyl-CoA + Phosphate <-> Butanoyl phosphate + CoA  (cytosol)
   Genes: k79_78_28

9. ACTD_1
   Diacetyl + NADH + H+ -> R Acetoin + NAD+  (cytosol)
   Genes: k79_101_226

10. Acetoin dehydrogenase
   R Acetoin + NADP+ -> Diacetyl + H+ + NADPH  (cytosol)

11. SAOR
   Diacetyl + NADH + H+ -> S-acetoin + NAD+  (cytosol)
   Genes: k79_101_226

Genes: k79_101_226, k79_42_14, k79_100_32, k79_30_17, k79_44_17, k79_72_69, k79_92_3, k79_28_55, k79_78_54, k79_78_28